Nitrotoluene degradation in Nocardia brasiliensis
Subsystem of 37326.9 (emmamglass/ProbioticsAndWomensHealth), a genome-scale metabolic model of Nocardia brasiliensis. It holds 4 reactions and 6 genes.
The model file names no subsystems; reactions are grouped by the subsystem or pathway that their identifiers have in BiGG, VMH, KEGG or MetaCyc, so a group may be only a fragment of its pathway.
The model names genes by KEGG entries, such as pmeg:FNZ07_14645. These are probably homologs, not this organism's own genes.

1. rxn07804 (rxn07804_c), EC 1.-.-.-
   Trinitrotoluene + 2 NADPH + 2 H+ ⇌ 4-Hydroxylamino-2,6-dinitrotoluene + H2O + 2 NADP  (cytosol)
   Genes: pmeg:FNZ07_14645 or nbr:O3I_003105 or nbr:O3I_037285 or care:LT85_0244

2. rxn07807 (rxn07807_c), EC 1.-.-.-
   2 NADH + 2 H+ + Trinitrotoluene ⇌ H2O + 2 NAD + 4-Hydroxylamino-2,6-dinitrotoluene  (cytosol)
   Genes: pmeg:FNZ07_14645 or nbr:O3I_003105 or nbr:O3I_037285 or care:LT85_0244

3. rxn07832 (rxn07832_c), EC 1.-.-.-
   2 NADH + 2 H+ + Trinitrotoluene ⇌ 2-Hydroxylamino-4,6-dinitrotoluene + H2O + 2 NAD  (cytosol)
   Genes: pmeg:FNZ07_14645 or nbr:O3I_003105 or nbr:O3I_037285 or care:LT85_0244

4. acetyl-CoA:2,4-diamino-6-nitrotoluene N-acetyltransferase (rxn07826_c), EC 2.3.1.5
   2,4-Diamino-6-nitrotoluene + Acetyl-CoA → 4-Acetamido-2-amino-6-nitrotoluene + CoA  (cytosol)
   Genes: msp:Mspyr1_03210 or pjd:Pjdr2_3277

Genes: pmeg:FNZ07_14645, nbr:O3I_003105, nbr:O3I_037285, care:LT85_0244, msp:Mspyr1_03210, pjd:Pjdr2_3277